GCA_001025215.1 (dienerlab/2026_strain_course): pentose phosphate pathway (non-oxidative branch)
Organism: an organism or community that the file does not name
14 reactions and 4 genes.

1. Ribulose Phosphate 3 Epimerase (rxn33862_c0), EC 5.1.3.1
   L-ribulose-5-phosphate ⇌ L-Xylulose 5-phosphate  (cytosol)
   Genes: AP012330_1_980

2. D-ribose-5-phosphate aldose-ketose-isomerase (rxn00777_c0), EC 5.3.1.6
   ribose-5-phosphate ⇌ D-Ribulose5-phosphate  (cytosol)
   Genes: AP012330_1_365

3. D-Ribulose-5-phosphate 3-epimerase (rxn01116_c0), EC 5.1.3.1
   D-Ribulose5-phosphate ⇌ D-Xylulose5-phosphate  (cytosol)
   Genes: AP012330_1_980

4. D-Fructose 6-phosphate:D-glyceraldehyde-3-phosphate glycolaldehyde transferase (rxn00785_c0), EC 2.2.1.1
   D-fructose-6-phosphate + Glyceraldehyde3-phosphate ⇌ D-Erythrose4-phosphate + D-Xylulose5-phosphate  (cytosol)
   Genes: AP012330_1_938

5. Sedoheptulose-7-phosphate:D-glyceraldehyde-3-phosphate glycolaldehyde transferase (rxn01200_c0), EC 2.2.1.1
   Glyceraldehyde3-phosphate + Sedoheptulose7-phosphate ⇌ ribose-5-phosphate + D-Xylulose5-phosphate  (cytosol)
   Genes: AP012330_1_938

6. sedoheptulose-7-phosphate:D-glyceraldehyde-3-phosphate glycolaldehydetransferase (rxn04443_c0), EC 2.2.1.1
   ribose-5-phosphate + Aminofructose 6-phosphate ⇌ Sedoheptulose7-phosphate + Iminoerythrose 4-phosphate  (cytosol)
   Genes: AP012330_1_938

7. sedoheptulose-7-phosphate:D-glyceraldehyde-3-phosphate glyceronetransferase (rxn01333_c0), EC 2.2.1.2
   Glyceraldehyde3-phosphate + Sedoheptulose7-phosphate ⇌ D-fructose-6-phosphate + D-Erythrose4-phosphate  (cytosol)
   Genes: AP012330_1_937

8. beta-D-Fructose 6-phosphate:D-glyceraldehyde-3-phosphate glycolaldehyde transferase (rxn15271_c0), EC 2.2.1.1
   Glyceraldehyde3-phosphate + 6-O-phosphonato-beta-D-fructofuranose ⇌ D-Erythrose4-phosphate + D-Xylulose5-phosphate  (cytosol)
   Genes: AP012330_1_938

9. D-xylulose-5-phosphate:thiamin diphosphate glycolaldehydetransferase (rxn04676_c0), EC 2.2.1.1
   TPP + D-Xylulose5-phosphate ⇌ Glyceraldehyde3-phosphate + 2-(1,2-Dihydroxyethyl)-TPP  (cytosol)
   Genes: AP012330_1_938

10. Sedoheptulose-7-phosphate:D-glyceraldehyde-3-phosphate glycolaldehyde transferase (rxn15228_c0), EC 2.2.1.1
   Glyceraldehyde3-phosphate + Sedoheptulose7-phosphate ⇌ D-Xylulose5-phosphate + alpha-D-Ribose 5-phosphate  (cytosol)
   Genes: AP012330_1_938

11. D-ribose-5-phosphate aldose-ketose-isomerase (rxn15114_c0), EC 5.3.1.6
   alpha-D-Ribose 5-phosphate ⇌ D-Ribulose5-phosphate  (cytosol)
   Genes: AP012330_1_365

12. sedoheptulose-7-phosphate:D-glyceraldehyde-3-phosphate glycolaldehydetransferase (rxn15630_c0), EC 2.2.1.1
   Aminofructose 6-phosphate + alpha-D-Ribose 5-phosphate ⇌ Sedoheptulose7-phosphate + Iminoerythrose 4-phosphate  (cytosol)
   Genes: AP012330_1_938

13. D-Sedoheptulose-7-phosphate:thiamin diphosphate glycolaldehydetransferase (rxn04678_c0), EC 2.2.1.1
   TPP + Sedoheptulose7-phosphate ⇌ ribose-5-phosphate + 2-(1,2-Dihydroxyethyl)-TPP  (cytosol)
   Genes: AP012330_1_938

14. D-Sedoheptulose-7-phosphate:thiamin diphosphate glycolaldehydetransferase (rxn15640_c0), EC 2.2.1.1
   TPP + Sedoheptulose7-phosphate ⇌ 2-(1,2-Dihydroxyethyl)-TPP + alpha-D-Ribose 5-phosphate  (cytosol)
   Genes: AP012330_1_938

Genes: AP012330_1_365, AP012330_1_938, AP012330_1_980, AP012330_1_937